Tyrosine metabolism in Saccharomyces cerevisiae S288C
Subsystem of Model Exported from COBRA Toolbox (hongzhonglu/yeast_GEM_multi_omics_analysis), a genome-scale metabolic model of Saccharomyces cerevisiae S288C. It holds 9 reactions and 6 genes.

1. aldehyde dehydrogenase (tryptophol, NAD) (r_0186)
   H+ + indol-3-ylacetaldehyde + NADH -> NAD + tryptophol  (cytoplasm)
   Genes: ADH5 or SFA1 or ADH1

2. aldehyde dehydrogenase (tryptophol, NAD) (r_0187)
   H+ + indol-3-ylacetaldehyde + NADH -> NAD + tryptophol  (cytoplasm)
   Genes: ADH4 or ADH3

3. formaldehyde dehydrogenase (r_0443)
   formaldehyde + glutathione + NAD -> H+ + NADH + S-formylglutathione  (cytoplasm)
   Genes: SFA1

4. tyrosine transaminase (r_1065)
   3-(4-hydroxyphenyl)pyruvate + L-glutamate -> 2-oxoglutarate + L-tyrosine  (cytoplasm)
   Genes: AAT2

5. acid phosphatase / phosphotransferase (r_4368)
   H2O + O(4)-phospho-L-tyrosine -> L-tyrosine + phosphate  (cytoplasm)

6. 4-Hydroxyphenylpyruvate:oxygen oxidoreductase (hydroxylating,decarboxylating) (r_4485)
   3-(4-hydroxyphenyl)pyruvate + oxygen -> CO2 + homogentisate  (cytoplasm)

7. Homogentisate:oxygen 1,2-oxidoreductase (decyclizing) (r_4486)
   oxygen + homogentisate -> H+ + 4-maleylacetoacetate  (cytoplasm)

8. 4-Maleylacetoacetate cis-trans-isomerase (r_4487)
   4-maleylacetoacetate -> 4-fumarylacetoacetate  (cytoplasm)

9. 4-fumarylacetoacetate fumarylhydrolase (r_4488)
   H2O + 4-fumarylacetoacetate -> fumarate + H+ + acetoacetate  (cytoplasm)